One subsystem of Treg_SpecificModel_matlab (HelikarLab/COMO), a genome-scale metabolic model of Homo sapiens: 5 reactions and 2 genes.

1. Cysteinesulfinic acid oxidase, EC 4.1.1.15
   2 3-Sulfino-L-Alanine + 2 H+ + Oxygen → 2 L-Cysteic Acid  (cytoplasm)
   Note: as described in Bender (Nutritional biochmeistry of the vitamins, 2nd edition)  MM

2. r0539, EC 1.13.11.19
   Cysteamine + Oxygen → H+ + Hypotaurine  (cytoplasm)
   Genes: ADO

3. Hypotaurine oxidase
   2 Hypotaurine + Oxygen → 2 Taurine  (cytoplasm)
   Evidence: PMID 15189131
   Note: SAB mechanism follows uncertain information in PMID 15189131

4. Hypotaurine:NAD+ oxidoreductase Taurine and hypotaurine metabolism EC:1.8.1.3
   H2O + Hypotaurine + NAD+ ⇌ H+ + NADH + Taurine  (cytoplasm)

5. Taurine transport (sodium symport) (cytosol to peroxisome)
   Sodium [cytoplasm] + Taurine [cytoplasm] ⇌ Sodium [peroxisome] + Taurine [peroxisome]
   Genes: SLC6A6

Subsystem: Taurine and hypotaurine metabolism